One subsystem of AGORA 1.03 Flavonifractor plautii ATCC 29863, a genome-scale metabolic model of Flavonifractor plautii ATCC 29863: 4 reactions and 7 genes.

1. Acetyl Coenzyme A C-Acetyltransferase, EC 2.3.1.9
   2 Acetyl-CoA <-> Acetoacetyl-CoA + CoA  (cytosol)
   Genes: (g.26645.CDS.3694 or g.26645.CDS.342 or g.26645.CDS.36 or g.26645.CDS.879 or g.26645.CDS.2310 or g.26645.CDS.2317) or (g.26645.CDS.879 or g.26645.CDS.36 or g.26645.CDS.342 or g.26645.CDS.3694 or g.26645.CDS.2317 or g.26645.CDS.2310)

2. tryptophan synthase (indoleglycerol phosphate), EC 4.2.1.20
   C-(3-Indolyl)-glycerol 3-phosphate + L-serine -> Glyceraldehyde 3-phosphate + H2O + L-tryptophan  (cytosol)
   Genes: g.26645.CDS.2427

3. tryptophan synthase (indoleglycerol phosphate), EC 4.1.2.8, 4.2.1.20
   C-(3-Indolyl)-glycerol 3-phosphate -> Glyceraldehyde 3-phosphate + Indole  (cytosol)
   Genes: g.26645.CDS.2427

4. tryptophan synthase (indole), EC 4.2.1.122, 4.2.1.20
   Indole + L-serine -> H2O + L-tryptophan  (cytosol)
   Genes: g.26645.CDS.2427

Genes: g.26645.CDS.3694, g.26645.CDS.342, g.26645.CDS.36, g.26645.CDS.879, g.26645.CDS.2310, g.26645.CDS.2317, g.26645.CDS.2427

Subsystem: Tryptophan metabolism